Starch and sucrose metabolism in Lactobacillus ultunensis DSM 16047
Subsystem of MegaModel for ASV01569 from 3 GCFs (ModelSEED/ProjectNotebooks), a genome-scale metabolic model of Lactobacillus ultunensis DSM 16047. It holds 12 reactions and 8 genes.
The model file names no subsystems; reactions are grouped by the subsystem or pathway that their identifiers have in BiGG, VMH, KEGG or MetaCyc, so a group may be only a fragment of its pathway.

- cellobiose + H2O -> 2 D-glucose in the cytosol. 1,4-beta-D-Glucan glucohydrolase (EC 3.2.1.21), encoded by 525365.3.peg.1476 or 525365.3.peg.187 or 525365.3.peg.199. MetaNetX MNXR6106.
- alpha-Methyl-D-glucoside + H2O <-> methanol + D-glucose in the cytosol. beta-glucosidase (methyl-alpha-D-glucoside) (EC 3.2.1.21), encoded by 525365.3.peg.1476 or 525365.3.peg.187 or 525365.3.peg.199. MetaNetX MNXR94312.
- beta-Methylglucoside + H2O <-> D-glucose + methanol in the cytosol. beta-glucosidase (EC 3.2.1.21), encoded by 525365.3.peg.1476 or 525365.3.peg.187 or 525365.3.peg.199. MetaNetX MNXR94313.
- Maltose + phosphate <-> beta D-Glucose 1-phosphate + D-glucose in the cytosol. Maltose phosphorylase (EC 2.4.1.8), encoded by 525365.3.peg.820. MetaNetX MNXR93724.
- Trehalose + phosphate <-> beta D-Glucose 1-phosphate + D-glucose in the cytosol. alpha,alpha-Trehalose:orthophosphate beta-D-glucosyltransferase (EC 2.4.1.64), encoded by 525365.3.peg.820. MetaNetX MNXR93767.
- Dextrin + 5 H2O -> 6 D-glucose in the cytosol. Maltodextrin glucosidase (dextrin) (EC 3.2.1.20), encoded by 525365.3.peg.818. MetaNetX MNXR94314.
- Isomaltose, Brachiose + H2O -> 2 D-glucose in the cytosol. Isomaltose 6-alpha-D-glucanohydrolase (EC 3.2.1.10), encoded by 525365.3.peg.818. MetaNetX MNXR93734.
- Maltose + H2O -> 2 D-glucose in the cytosol. Alpha-Glucosidase (EC 3.2.1.20), encoded by 525365.3.peg.1965 or 525365.3.peg.818. KEGG R00028; MetaNetX MNXR101350.
- Maltose 6-phosphate + H2O -> D-Glucose 6-phosphate + D-glucose in the cytosol. maltose-6-phosphate hydrolase (EC 3.2.1.122), encoded by 525365.3.peg.1645. MetaNetX MNXR93691.
- starch, structure 1 (1,6-{7[1,4-Glc], 4[1,4-Glc]}) + 8 H2O -> starch, structure 2 (1,6-{2[1,4-Glc], [1,4-Glc]}) + 8 D-glucose in the extracellular space. Alpha-Amylase, Extracellular (Strch1 -> Strch2), no gene assigned. MetaNetX MNXR95832.
- H2O + starch, structure 2 (1,6-{2[1,4-Glc], [1,4-Glc]}) -> D-glucose + Maltose in the extracellular space. Oligo-1, 6-Glucosidase (Strch2 ->Strch3), Extracellular, no gene assigned. MetaNetX MNXR102084.
- 3-Phospho-D-glyceroyl phosphate + D-Glucose 1-phosphate <-> Alpha-D-Glucose 1,6-bisphosphate + 3-Phospho-D-glycerate in the cytosol. 3 phospho D glyceroyl phosphate alpha D glucose 1 phosphate 6 phosphotransferase, encoded by LAC30SC_RS04880. MetaNetX MNXR33785.